One subsystem of 861.5 (emmamglass/PATHGENN), a genome-scale metabolic model of Fusobacterium ulcerans: 6 reactions and 9 genes.
The model file names no subsystems; reactions are grouped by the subsystem or pathway that their identifiers have in BiGG, VMH, KEGG or MetaCyc, so a group may be only a fragment of its pathway.
Identifiers like ful:C4N20_08085 are KEGG genes, often of other species, which seem to stand in for this genome's matching genes.

reaction | equation | compartment | EC | gene rule | PMID
Nitrile aminohydrolase | Cyanobenzene + 2 H2O <-> NH3 + Benzoate | cytosol | 3.5.5.1 | ful:C4N20_08085 or gms:SOIL9_79060 | -
vanillin:NAD oxidoreductase | Vanillin + H2O + NAD <-> Vanillate + NADH + 2 H+ | cytosol | 1.2.1.67 | pstg:E8M01_18255 | -
3-hydroxy-5-oxohexanoyl-CoA:acetate CoA-transferase | 3-Hydroxy-5-oxohexanoate + Acetyl-CoA <-> 3-Hydroxy-5-oxohexanoyl-CoA + Acetate | cytosol | 2.8.3.-, 2.8.3.8 | ful:C4N20_03645 or fva:FV113G1_05330 | -
Acylamide aminohydrolase | Benzamide + H2O -> NH3 + Benzoate | cytosol | 3.5.1.4 | ful:C4N20_07140 or lagg:B0E33_10030 | -
4-Nitrophenylphosphatase | 4-Nitrophenyl phosphate + H2O <-> PNP + Phosphate | cytosol | 3.1.3.1, 3.1.3.2, 3.1.3.41 | ful:C4N20_14225 | -
(S)-2-Hydroxy-2-Phenylacetate:Acceptor 2-Oxidoreductase | (S)-Mandelate + FMN <-> Benzoylformate + FMNH2 | cytosol | 1.1.99.31 | bhm:D558_0941 | -

Subsystem: Aminobenzoate degradation